De Novo Triacylglycerol Biosynthesis TG(20:0/a-21:0/i-19:0) (SMP0102029, PW103069)

Organism: Mus musculus
Category: Metabolite Pathway / Metabolic
Propagated by homology from SMP0034036

Summary:
A triglyceride (TG, triacylglycerol, TAG, or triacylglyceride) is an ester derived from glycerol and three fatty acids. Triglycerides are the main constituents of body fat in humans and other animals, as well as vegetable fat. They are also present in the blood to enable the bidirectional transference of adipose fat and blood glucose from the liver, and are a major component of human skin oils (Wikipedia). De novo biosynthesis of triglycerides is also known as the phosphatidic acid pathway, and it is mainly associated with the liver and adipose tissue. All membrane-localized enzymes are coloured dark green in the image. First, dihydroxyacetone phosphate (or glycerone phosphate) from glycolysis is used by the cytosolic enzyme glycerol-3-phosphate dehydrogenase [NAD(+)] to synthesize sn-glycerol 3-phosphate. Second, the mitochondrial outer membrane enzyme glycerol-3-phosphate acyltransferase esterifies an acyl-group to the sn-1 position of sn-glycerol 3-phosphate to form 1-acyl-sn-glycerol 3-phosphate (lysophosphatidic acid or LPA). The next three steps are localized to the endoplasmic reticulum membrane. The enzyme 1-acyl-sn-glycerol-3-phosphate acyltransferase converts LPA into phosphatidic acid (1,2-diacyl-sn-glycerol 3-phosphate) by esterifying an acyl-group to the sn-2 position of the glycerol backbone. Next, magnesium-dependent phosphatidate phosphatase catalyzes the conversion of phosphatidic acid into diacylglycerol. Last, the enzyme diacylglycerol O-acyltransferase synthesizes triacylglycerol from diacylglycerol and a fatty acyl-CoA.

Reactions and transport:
1. NADH + Dihydroxyacetone phosphate + Hydrogen Ion => NAD + Glycerol 3-phosphate; catalysed by Glycerol-3-phosphate dehydrogenase [NAD(+)], cytoplasmic (Gpd1)
2. Eicosanoyl-CoA + Glycerol 3-phosphate => Coenzyme A + LPA(20:0/0:0); catalysed by Glycerol-3-phosphate acyltransferase 1, mitochondrial (Gpam)
3. Transport: LPA(20:0/0:0) [Mitochondrial Outer Membrane] => LPA(20:0/0:0) [Endoplasmic Reticulum Membrane]
4. LPA(20:0/0:0) + Anteisoheneicosanoyl-CoA => Coenzyme A + PA(20:0/a-21:0); catalysed by 1-acyl-sn-glycerol-3-phosphate acyltransferase beta (Agpat2)
5. Water + PA(20:0/a-21:0) => DG(20:0/a-21:0/0:0) + Phosphate; catalysed by Phosphatidate phosphatase LPIN1 (Lpin1)
6. Isononadecanoyl-CoA + DG(20:0/a-21:0/0:0) => TG(20:0/a-21:0/i-19:0) + Coenzyme A; catalysed by Diacylglycerol O-acyltransferase 1 (Dgat1)

Linked pathways:
Glycolysis via Dihydroxyacetone phosphate

Proteins:
Diacylglycerol O-acyltransferase 1 (Dgat1, Q9Z2A7); Glycerol-3-phosphate acyltransferase 1, mitochondrial (Gpam, Q61586); Phosphatidate phosphatase LPIN1 (Lpin1, Q91ZP3); 1-acyl-sn-glycerol-3-phosphate acyltransferase beta (Agpat2, Q8K3K7); Glycerol-3-phosphate dehydrogenase [NAD(+)], cytoplasmic (Gpd1, P13707)

Metabolites:
Anteisoheneicosanoyl-CoA; Coenzyme A; DG(20:0/a-21:0/0:0); Dihydroxyacetone phosphate; Eicosanoyl-CoA; Glycerol 3-phosphate; Hydrogen Ion; Isononadecanoyl-CoA; LPA(20:0/0:0); NAD; NADH; PA(20:0/a-21:0); Phosphate; TG(20:0/a-21:0/i-19:0); Water

References:
PMID 8944226, PMID 3027100, PMID 3755721, PMID 3015943, PMID 11792863, PMID 11138012, PMID 16141072